Organism: Escherichia coli
Category: Metabolic

Description
Phospholipids are membrane components in E. coli. The major phospholipids of E. coli are phosphatidylethanolamine, phosphatidylglycerol, and cardiolipin. All phospholipids contain sn-glycerol-3-phosphate esterified with fatty acids at the sn-1 and sn-2 positions. The reaction starts from a glycerone phosphate (dihydroxyacetone phosphate) produced in glycolysis. The glycerone phosphate is transformed into an sn-glycerol 3-phosphate (glycerol 3 phosphate) by NADPH-driven glycerol-3-phosphate dehydrogenase. sn-Glycerol 3-phosphate is transformed to a 1-acyl-sn-glycerol 3-phosphate (lysophosphatidic acid). This can be achieved by an sn-glycerol-3-phosphate acyltransferase that interacts either with a long-chain acyl-CoA or with an acyl-[acp]. The 1-acyl-sn-glycerol 3-phosphate is transformed into a 1,2-diacyl-sn-glycerol 3-phosphate (phosphatidic acid) through a 1-acylglycerol-3-phosphate O-acyltransferase. This compound is then converted into a CPD-diacylglycerol through a CTP phosphatidate cytididyltransferase. CPD-diacylglycerol can be transformed either into an L-1-phosphatidylserine or an L-1-phosphatidylglycerol-phosphate through a phosphatidylserine synthase or a phosphatidylglycerophosphate synthase, respectively. The L-1-phosphatidylserine transforms into L-1-phosphatidylethanolamine through a phosphatidylserine decarboxylase. On the other hand, L-1-phosphatidylglycerol-phosphate gets transformed into an L-1-phosphatidyl-glycerol through a phosphatidylglycerophosphatase. These 2 products combine to produce a cardiolipin and an ethanolamine. The L-1 phosphatidyl-glycerol can also interact with cardiolipin synthase resulting in a glycerol and a cardiolipin.

References
PMID 26443744

Pathway: Cardiolipin Biosynthesis CL(14:0/18:4(6Z,9Z,12Z,15Z)/18:1(9Z)/18:1(9Z)) (PW765696)